Xenobiotics metabolism in Burkholderia cenocepacia AU 1054
Subsystem of AGORA2 Burkholderia cenocepacia AU 1054, a genome-scale metabolic model of Burkholderia cenocepacia AU 1054, version 2.01. It holds 91 reactions and 111 genes.

reaction | equation | compartment | EC | gene rule | PMID
Atrazine: acetone transferase | 2 Atrazine + O2 <=> 2 Acetone + 2 Deisopropylatrazine | cytosol | - | WP_041489167.1 or WP_041489304.1 or WP_011544976.1 | -
Deethylatrazine monooxygenase | 2 Deethylatrazine + O2 <=> 2 Acetone + 2 Deisopropyldeethylatrazine | cytosol | - | WP_041489167.1 or WP_041489304.1 or WP_011544976.1 | -
Deisopropylatrazine monooxygenase | 2 Deisopropylatrazine + O2 <=> 2 Acetaldehyde + 2 Deisopropyldeethylatrazine | cytosol | - | WP_041489304.1 or WP_041489167.1 or WP_011544976.1 | -
Atrazine: Deethylatrazine methyltransferase | 2 Atrazine + O2 <=> 2 Acetaldehyde + 2 Deethylatrazine | cytosol | - | WP_041489304.1 or WP_041489167.1 or WP_011544976.1 | -
Acetophenone: carbon-dioxide ligase | Acetylbenzene + CO2 <=> Benzoyl acetate + H+ | cytosol | - | WP_011546951.1 | -
alcophosphamide:NAD+ oxidoreductase | Aldophosphamide + H+ + NADH <=> Alcophosphamide + NAD+ | cytosol | - | WP_011547460.1 or WP_011545730.1 or BCEN_RS21635 or BCEN_RS12390 or WP_011548376.1 or WP_011548054.1 or WP_011547847.1 or BLS50_RS26490 [WP_011546824.1] or WP_011547835.1 or WP_011546997.1 or BCEN_RS07605 or BLS50_RS01690 [WP_011694252.1] or WP_011546140.1 or WP_011549019.1 or WP_011547691.1 or WP_011545518.1 or BCEN_RS19535 or WP_011545036.1 | -
benzene-1,4-dicarboxylate, NADH:oxygen oxidoreductase | 1,4-Benzenedicarboxylic acid + H+ + NADH + O2 => (3S,4R)-3,4-Dihydroxycyclohexa-1,5-diene-1,4-dicarboxylate + NAD+ | cytosol | - | WP_011544631.1 | -
N(alpha)-Benzyloxycarbonyl-L-leucine urethanehydrolase | N(alpha)-Benzyloxycarbonyl-L-leucine + H2O + H+ <=> Hydroxymethylbenzene|Phenylcarbinol|Phenylmethanol|Benzenemethanol|alpha-Hydroxytoluene|Benzyl alcohol + CO2 + L-leucine | cytosol | - | WP_011549428.1 or BCEN_RS29165 | -
toluene, ferredoxin:oxygen oxidoreductase | Hydroxymethylbenzene|Phenylcarbinol|Phenylmethanol|Benzenemethanol|alpha-Hydroxytoluene|Benzyl alcohol + Oxidized ferredoxin + H2O <=> Reduced ferredoxin + O2 + Toluene | cytosol | - | WP_011544976.1 or WP_041489304.1 or WP_041489167.1 | -
2-carboxybenzaldehyde dehydrogenase | H2O + NAD+ + o-Formylbenzoic acid <=> 2 H+ + NADH + Phthalate | cytosol | - | asd [WP_012338485.1] or BCEN_RS21900 | -
2-Hydroxy-6-oxo-6-(2-carboxyphenyl)-hexa-2,4-dienoate hydrolase | 2-Hydroxy-6-oxo-6-(2-carboxyphenyl)-hexa-2,4-dienoate + H2O <=> H+ + 2-Oxopent-4-enoate + Phthalate | cytosol | - | BCEN_RS05770 or BCEN_RS05860 | -
2-Hydroxy-6-oxo-(2-aminophenyl)-hexa-2,4-dienoate benzoylhydrolase | 2-Hydroxy-6-oxo-(2-aminophenyl)-hexa-2,4-dienoate + H2O <=> anthranilate + H+ + 2-Oxopent-4-enoate | cytosol | - | BCEN_RS05770 or BCEN_RS05860 | -
2-Hydroxy-6-oxo-octa-2,4-dienoate acylhydrolase | 2-Hydroxy-6-oxo-octa-2,4-dienoate + H2O <=> H+ + 2-Oxopent-4-enoate + Propionate | cytosol | - | BCEN_RS05770 or BCEN_RS05860 | -
2-chloro-2,5-dihydro-5-oxofuran-2-acetate lyase | H+ + 2,3,5-Trichloro-cis,cis-muconate <=> Hydrochloric Acid + 2,5-Dichloro-carboxymethylenebut-2-en-4-olide | cytosol | - | WP_011549181.1 | -
3-Chloro-cis,cis-muconate cycloisomerisation | 3-Chloro-cis,cis-muconate + H+ <=> Hydrochloric Acid + 4-Carboxymethylenebut-2-en-4-olide | cytosol | - | WP_011549181.1 | -
2,5-Dichloro-cis,cis-muconate synthase | Hydrochloric Acid + trans-2-Chlorodienelactone <=> 2,5-Dichloro-cis,cis-muconate + H+ | cytosol | - | WP_011549181.1 | -
Dichloromethane chloride-lyase (chloride-hydrolysing) | Dichloromethane + H2O <=> 2 Hydrochloric Acid + formaldehyde | cytosol | - | BLS50_RS06145 [WP_011546533.1] or WP_011549010.1 or BCEN_RS12840 or BCEN_RS14825 or WP_011546816.1 | -
formaldehyde:NAD+ oxidoreductase (mycothiol-formylating) | formaldehyde + Mycothiol + NAD+ <=> H+ + NADH + S-Formylmycothiol | cytosol | - | BCEN_RS21900 or asd [WP_012338485.1] | -
Cycloeucalenol lyase (cyclopropane-decyclizing) | Cycloeucalenol <=> Obtusifoliol | cytosol | - | BLS50_RS04520 [WP_011544709.1] or WP_011548954.1 or BCEN_RS01735 or BCEN_RS26630 | -
Cyclohexylamine:oxygen oxidoreductase (deaminating) | Cyclohexylamine + H2O + O2 => Cyclohexanone + Hydrogen peroxide + Ammonium | cytosol | - | BCEN_RS09420 or WP_011546008.1 | -
Acetyl-CoA:chloramphenicol O3-acetyltransferase | Acetyl-CoA + Chloramphenicol <=> Chloramphenicol 3-acetate + CoA | cytosol | - | BCEN_RS12365 or metX [WP_006477489.1] | -
Cyanohydrin benzaldehyde-lyase | Cyanohydrin <=> hydrogen cyanide + Ketone | cytosol | - | eda [WP_011544577.1] | -
Cyclohexane Reductase (NADH) | Cyclohexane + H+ + NADH + O2 => Cyclohexanol + H2O + NAD+ | cytosol | - | WP_011544976.1 or WP_041489304.1 or WP_041489167.1 | -
cyclic-imide amidohydrolase (decyclicizing) | H2O + 2,5-Pyrroledione <=> H+ + Maleamate | cytosol | - | BCEN_RS07890 or BCEN_RS31585 or WP_011545786.1 or WP_011549784.1 | -
cis-2-Chloro-4-carboxymethylenebut-2-en-1,4-olide cis-trans-isomerase | cis-2-Chlorodienelactone <=> trans-2-Chlorodienelactone | cytosol | - | WP_011546253.1 or BCEN_RS20945 or WP_011547917.1 or BCEN_RS10935 | -
4-chlorophenol,NADPH:oxygen oxidoreductase (6-hydroxylating) | H+ + NADPH + O2 + Parachlorophenol => 4-Chlorocatechol + H2O + NADP+ | cytosol | - | BCEN_RS18370 | -
cis-3-Chloro-2-propene-1-ol:NAD+ oxidoreductase | cis-3-Chloro-2-propene-1-ol + NAD+ <=> cis-3-Chloroallyl aldehyde + H+ + NADH | cytosol | - | WP_011545518.1 or BCEN_RS19535 or WP_011547691.1 or WP_011549019.1 or WP_011545036.1 or WP_011547835.1 or WP_011546997.1 or BCEN_RS07605 or WP_011546140.1 or BLS50_RS01690 [WP_011694252.1] or BCEN_RS12390 or BCEN_RS21635 or WP_011548376.1 or WP_011547847.1 or WP_011548054.1 or BLS50_RS26490 [WP_011546824.1] or WP_011547460.1 or WP_011545730.1 | -
citalopram aldehyde:oxygen oxidoreductase | Citalopram aldehyde + H2O + O2 => Citalopram propionic acid + Hydrogen peroxide + H+ | cytosol | - | WP_011547309.1 or WP_011549038.1 or WP_011547678.1 | -
Cephalosporin-C acetylhdrolase | Cephalosporin C + H2O <=> Acetate + Deacetylcephalosporin C + H+ | cytosol | - | WP_011548153.1 or WP_011549371.1 or BLS50_RS07465 [WP_011546698.1] or WP_011549042.1 | -
2,2-Dialkylglycine carboxylyase(amino-transferring) | 2,2-Dialkylglycine + 2 H+ + Pyruvate <=> L-alanine + CO2 + Dialkyl ketone | cytosol | - | WP_011548514.1 | -
Malonyl-CoA:3,4-dichloroaniline N-malonyltransferase | 3,4-Dichloroaniline + Malonyl-CoA <=> N-(3,4-Dichlorophenyl)-malonamate + CoA | cytosol | - | WP_011547443.1 | -
2,4-dichlorophenol,NADPH:oxygen oxidoreductase(6-hydroxylating) | 2,4-Dichlorophenol + H+ + NADPH + O2 => 3,5-Dichlorocatechol + H2O + NADP+ | cytosol | - | BCEN_RS18370 | -
2,4-dihydroxyacetophenone oxidoreductase (C-C-bond-cleaving) | 2,4-Dihydroxyacetophenone + O2 <=> 4-hydroxybenzoate + Formate + 2 H+ | cytosol | - | WP_011547776.1 or BCEN_RS20160 or BCEN_RS25380 or BLS50_RS24950 [WP_006480150.1] | -
2,3-Dihydroxy-4-chlorobiphenyl:oxygen 1,2-oxidoreductase | 2,3-Dihydroxy-4-chlorobiphenyl + O2 <=> 2-Hydroxy-6-oxo-6-(4-chlorophenyl)-hexa-2,4-dienoate + H+ | cytosol | - | BCEN_RS32110 | -
5,6-dihydro-5-fluorouracil amidohydrolase | 5,6-Dihydro-5-fluorouracil + H2O <=> alpha-Fluoro-beta-ureidopropionic acid + H+ | cytosol | - | BCEN_RS17125 or BCEN_RS28165 or BCEN_RS18740 | -
Diisopropyl-fluorophosphate fluorohydrolase | H2O + Isoflurophate <=> Diisopropyl phosphate + 2 H+ + Hydrogen fluoride | cytosol | - | WP_041489332.1 or BCEN_RS15310 or WP_011546901.1 | -
5-deoxy-5-fluorocytidine aminohydrolase | 5-Deoxy-5-fluorocytidine + H2O + H+ <=> 5-Deoxy-5-fluorouridine + Ammonium | cytosol | - | BCEN_RS29300 | -
9,10-Epoxyoctadecatrienoate hydrolase | (10E,12Z,15Z)-(9S)-9-Hydroperoxyoctadeca-10,12,15-trienoic acid <=> 9,10-Epoxyoctadecatrienoic acid + H2O | cytosol | - | WP_011694015.1 | -
N-Formimino-L-aspartate hydroxylase | N-Formimino-L-aspartate <=> H2O + Imidazolone acetate | cytosol | - | WP_011546699.1 | -
4-formylbenzenesulfonate:NAD+ oxidoreductase | 4-Sulfobenzaldehyde + H2O + NAD+ <=> 4-Sulfobenzoate + 2 H+ + NADH | cytosol | - | WP_011548806.1 or WP_011546071.1 | -
ATP:5-fluorodeoxyuridine 5-phosphotransferase | 5-Fluorodeoxyuridine + ATP <=> 5-Fluorodeoxyuridine monophosphate + ADP | cytosol | - | WP_011544668.1 | -
5-fluoromuconolactone lyase (decyclizing) | 2-Fluoro-cis,cis-muconate + H+ <=> 5-Fluoromuconolactone | cytosol | - | WP_011549181.1 | -
5-fluorouridine monophosphate:diphosphate phospho-alpha-D-ribosyl-transferase | 5-Fluorouracil + H+ + 5-Phospho-alpha-D-ribose 1-diphosphate <=> 5-Fluorouridine monophosphate + Diphosphate | cytosol | - | WP_011546278.1 or BCEN_RS21840 or purF [WP_006479327.1] | -
ATP:guanidinoethyyl-methyl-phosphate phosphotransferase | ATP + Guanidinoethyl methyl phosphate <=> ADP + H+ + N-Phosphoguanidinoethyl methyl phosphate | cytosol | - | WP_011546473.1 | -
4-Hydroxybenzoylformate carboxy-lyase | 4-Hydroxybenzoylformate + H+ <=> 4-Hydroxybenzaldehyde (iJN746) + CO2 | cytosol | - | BCEN_RS25485 or BCEN_RS23080 or BCEN_RS27340 | -
2-Hydroxy-cyclohexan-1-one amidohydrolase | epsilon-Caprolactam + H2O <=> 6-Aminohexanoate | cytosol | - | WP_011546699.1 | -
6-aminohexanoate transaminase | 6-Aminohexanoate + 2-Oxoglutarate <=> 6-Oxohexanoate + L-glutamate | cytosol | - | WP_011546002.1 | -
cyclohexane-1,2-dione acylhydrolase (decyclizing) | 6-Oxohexanoate + H+ <=> Cyclohexan-1,2-dione + H2O | cytosol | - | WP_011544696.1 or BCEN_RS27670 or WP_011549163.1 or BCEN_RS20950 or BCEN_RS01655 | -
4, 5-Dihydro-4-Hydroxy-5-S-Glutathionyl-Benzo[A]Pyrene Glutathione-Lyase (Epoxide-Forming) | 4,5-Dihydro-4-Hydroxy-5-S-Glutathionyl-Benzo[A]Pyrene <=> Benzo[a]pyrene-4,5-oxide + Reduced glutathione + H+ | cytosol | 2.5.1.18 | BCEN_RS20385 | -
aldophosphamide:glutathione R-transferase | Aldophosphamide + Reduced glutathione <=> 4-Glutathionyl cyclophosphamide + H2O | cytosol | - | BCEN_RS20385 | -
7, 8-Dihydro-7-Hydroxy-8-S-Glutathionyl-Benzo[A]Pyrene Hydrolase | Benzo[A]Pyrene-7,8-Diol + Reduced glutathione + H+ => 7,8-Dihydro-7-Hydroxy-8-S-Glutathionyl-Benzo[A]Pyrene + H2O | cytosol | 2.5.1.18 | BCEN_RS20385 | -
(1S)-Hydroxy- (2S)-Glutathionyl-1, 2-Dihydronaphthalene Glutathione-Lyase (Epoxide-Forming) | (1S,2R)-Naphthalene 1,2-Oxide + Reduced glutathione => (1S)-Hydroxy-(2S)-glutathionyl-1,2-dihydronaphthalene + H+ | cytosol | 2.5.1.18 | BCEN_RS20385 | -
Trichloroethene:Glutathione S- (1, 2-Dichlorovinyl)Transferase | Trichloroethene + Reduced glutathione => Hydrochloric Acid + S-(1,2-Dichlorovinyl)glutathione | cytosol | 2.5.1.18 | BCEN_RS20385 | -
3, 4-Dihydro-3-Hydroxy-4-S-Glutathionyl Bromobenzene Glutathione-Lyase (Epoxide-Forming) | Bromobenzene-3,4-Oxide + Reduced glutathione + H+ => 3,4-Dihydro-3-Hydroxy-4-S-Glutathionyl Bromobenzene | cytosol | 2.5.1.18 | BCEN_RS20385 | -
2, 3-Dihydro-2-S-Glutathionyl-3-Hydroxy Bromobenzene Glutathione-Lyase (Epoxide-Forming) | Bromobenzene-2,3-Oxide + Reduced glutathione + H+ => 2,3-Dihydro-2-S-Glutathionyl-3-Hydroxy Bromobenzene | cytosol | 2.5.1.18 | BCEN_RS20385 | -
1-Nitro-5-Hydroxy-6-Glutathionyl-5, 6-Dihydronaphthalene Glutathione-Lyase (Epoxide-Forming) | 1-Nitronaphthalene-5,6-Oxide + Reduced glutathione + H+ => 1-Nitro-5-Hydroxy-6-Glutathionyl-5,6-Dihydronaphthalene | cytosol | 2.5.1.18 | BCEN_RS20385 | -
1-Nitro-5-Glutathionyl-6-Hydroxy-5, 6-Dihydronaphthalene Glutathione-Lyase (Epoxide-Forming) | 1-Nitronaphthalene-5,6-Oxide + Reduced glutathione + H+ => 1-Nitro-5-Glutathionyl-6-Hydroxy-5,6-Dihydronaphthalene | cytosol | 2.5.1.18 | BCEN_RS20385 | -
1-Nitro-7-Hydroxy-8-Glutathionyl-7, 8-Dihydronaphthalene Glutathione-Lyase (Epoxide-Forming) | 1-Nitronaphthalene-7,8-Oxide + Reduced glutathione + H+ => 1-Nitro-7-Hydroxy-8-Glutathionyl-7,8-Dihydronaphthalene | cytosol | 2.5.1.18 | BCEN_RS20385 | -
1-Nitro-7-Glutathionyl-8-Hydroxy-7, 8-Dihydronaphthalene Glutathione-Lyase (Epoxide-Forming) | 1-Nitronaphthalene-7,8-Oxide + Reduced glutathione + H+ => 1-Nitro-7-Glutathionyl-8-Hydroxy-7,8-Dihydronaphthalene | cytosol | 2.5.1.18 | BCEN_RS20385 | -
S- (2, 2-Dichloro-1-Hydroxy)Ethyl-Glutathione 2, 2-Dichloroacetaldehyde-Lyase (Glutathione-Forming) | 2,2-Dichloroacetaldehyde + Reduced glutathione + H+ => S-(2,2-Dichloro-1-Hydroxy)Ethyl Glutathione | cytosol | 2.5.1.18 | BCEN_RS20385 | -
1, 1-Dichloroethylene-Epoxide:Glutathione S- (Chloroepoxyethyl)Transferase [2- (S-Glutathionyl)Acetyl-Chloride-Forming] | 1,1-Dichloroethylene Epoxide + Reduced glutathione => 2-(S-Glutathionyl)acetyl chloride + Hydrochloric Acid | cytosol | 2.5.1.18 | BCEN_RS20385 | -
2- (S-Glutathionyl)Acetyl-Chloride:Glutathione 2- (S-Glutathionyl)Acetyltransferase | 2-(S-Glutathionyl)acetyl chloride + Reduced glutathione => 2-(S-Glutathionyl)acetyl glutathione + Hydrochloric Acid | cytosol | 2.5.1.18 | BCEN_RS20385 | -
Chloroacetyl-Chloride:Glutathione S-Chloroacetyltransferase | Chloroacetyl Chloride + Reduced glutathione => Hydrochloric Acid + S-(2-Chloroacetyl)glutathione | cytosol | 2.5.1.18 | BCEN_RS20385 | -
Glutathione Transferase | 2-Bromoacetaldehyde + Reduced glutathione => Hydrobromic Acid + S-(Formylmethyl)glutathione + 2 H+ | cytosol | 2.5.1.18 | BCEN_RS20385 | -
1, 2-Dibromoethane:Glutathione Ethylenetransferase (Episulfonium-Forming) | 1,2-Dibromoethane + Reduced glutathione => Glutathione episulfonium ion + 2 Hydrobromic Acid + 2 H+ | cytosol | - | BCEN_RS20385 | -
Trichloroethanol:NAD+ Oxidoreductase | Chloral Hydrate + H+ + NADH => Trichloroethanol + H2O + NAD+ | cytosol | 1.1.1.1 | WP_011545730.1 or WP_011547460.1 or BLS50_RS26490 [WP_011546824.1] or WP_011548054.1 or WP_011547847.1 or WP_011548376.1 or BCEN_RS21635 or BCEN_RS12390 or WP_011546140.1 or BLS50_RS01690 [WP_011694252.1] or BCEN_RS07605 or WP_011546997.1 or WP_011547835.1 or WP_011545036.1 or WP_011545518.1 or BCEN_RS19535 or WP_011547691.1 or WP_011549019.1 | -
4-Hydroxymethylsalicylaldehyde: NAD+ Oxidoreductase | 2-Hydroxy-4-hydroxymethyl-benzaldehyde + H2O + NAD+ <=> 4-Hydroxymethylsalicylate + 2 H+ + NADH | cytosol | - | asd [WP_012338485.1] or BCEN_RS21900 | -
1-Hydroxy-2-naphthaldehyde: NAD+ Oxidoreductase | 1-Hydroxy-2-naphthaldehyde + H2O + NAD+ <=> 1-Hydroxy-2-naphthoate + 2 H+ + NADH | cytosol | - | BCEN_RS21900 or asd [WP_012338485.1] | -
2-hydroxy-6-oxocyclohexane-1-carbonyl-CoA hydrolase (decyclizing) | 6-Oxo-2-hydroxycyclohexane-1-carboxyl-CoA + H2O <=> 3-Hydroxypimelyl-CoA + H+ | cytosol | - | WP_011546088.1 or BCEN_RS09910 | -
6-oxocyclohex-1-ene-1-carbonyl-CoA hydrolase (decyclizing) | 6-Ketoxycyclohex-1-ene-1-carboxyl-CoA + 2 H2O <=> 3-Hydroxypimelyl-CoA + H+ | cytosol | - | BCEN_RS05860 or BCEN_RS05770 | -
4-hydroxy-5-phenyltetrahydro-1,3-oxazin-2-one:NAD+ oxidoreductase | 4-Hydroxy-5-phenyltetrahydro-1,3-oxazin-2-one + NAD+ <=> 5-Phenyl-1,3-oxazinane-2,4-dione + H+ + NADH | cytosol | - | BLS50_RS01690 [WP_011694252.1] or WP_011546140.1 or WP_011546997.1 or BCEN_RS07605 or WP_011547835.1 or WP_011545036.1 or WP_011547691.1 or WP_011549019.1 or WP_011545518.1 or BCEN_RS19535 or WP_011545730.1 or WP_011547460.1 or BLS50_RS26490 [WP_011546824.1] or WP_011548054.1 or WP_011547847.1 or WP_011548376.1 or BCEN_RS12390 or BCEN_RS21635 | -
3-Isopropylbut-3-enoyl-CoA thioesterase | 3-Isopropylbut-3-enoyl-CoA + H2O <=> 3-Isopropylbut-3-enoic acid + CoA + 2 H+ | cytosol | - | WP_011546088.1 or BCEN_RS09910 | -
4-Isopropenyl-2-oxy-cyclohexanecarboxyl-CoA Hydrolase | 4-Isopropenyl-2-ketocyclohexane-1-carboxyl-CoA + H2O <=> 3-Isopropenylpimelyl-CoA + H+ | cytosol | - | BCEN_RS05860 or BCEN_RS05770 | -
2-Ketocyclohexane-1-carboxyl-CoA Hydrolase | 2-Oxocyclohexane-1-carbonyl-CoA + H2O <=> 2 H+ + Pimeloyl-CoA | cytosol | - | WP_011546088.1 or BCEN_RS09910 | -
ATP:5-methyldeoxycytidine-5-phosphate phosphotransferase | ATP + Deoxy-5-methylcytidylate <=> 5-Methyldeoxycytidine diphosphate + ADP | cytosol | - | pyrH [WP_006402648.1] | -
Methylenediurea aminohydrolase | 2 H2O + 2 H+ + Methylenediurea <=> CO2 + N-(Hydroxymethyl)urea + 2 Ammonium | cytosol | - | WP_011544565.1 or BCEN_RS00810 or BCEN_RS30230 or WP_006478544.1 | -
Methylenediurea aminohydrolase | H2O + Methylenediurea <=> N-(Carboxyaminomethyl)urea + Ammonium | cytosol | - | WP_011544565.1 or BCEN_RS00810 or BCEN_RS30230 or WP_006478544.1 | -
3-Methylsalicylaldehyde: NAD+ Oxidoreductase | H2O + 2-Hydroxy-3-methylbenzaldehyde + NAD+ <=> 3-Methylsalicylate + 2 H+ + NADH | cytosol | - | asd [WP_012338485.1] or BCEN_RS21900 | -
narbomycin,reduced ferredoxin:oxygen oxidoreductase (pikromycin-forming) | H+ + NADPH + Narbomycin + O2 => H2O + NADP+ + Pikromycin | cytosol | - | WP_011548711.1 | -
1-Naphthaldehyde: NAD+ Oxidoreductase | 1-Naphthaldehyde + H2O + NAD+ <=> alpha-Naphthoic acid + 2 H+ + NADH | cytosol | - | BCEN_RS21900 or asd [WP_012338485.1] | -
2-Naphthaldehyde: NAD+ Oxidoreductase | 2-Naphthaldehyde + H2O + NAD+ <=> beta-Naphthoic acid + 2 H+ + NADH | cytosol | - | BCEN_RS21900 or asd [WP_012338485.1] | -
6-Oxo-2-hydroxy-7-(4-chlorophenyl)-3,8,8-trichloroocta-2E,4E,7E-trienoate hydrolase | 6-Oxo-2-hydroxy-7-(4-chlorophenyl)-3,8,8-trichloroocta-2E,4E,7E- trienoate + H2O <=> 2-(4-Chlorophenyl)-3,3-dichloropropenoate + H+ + 2-Hydroxy-3-chloropenta-2,4-dienoate | cytosol | - | BCEN_RS05770 or BCEN_RS05860 | -
Penicillin hydrolase | H2O + Penicillin <=> H+ + Penicilloic acid | cytosol | - | BCEN_RS17125 or BCEN_RS18740 or BCEN_RS28165 | -
Pentanamide amidohydrolase | H2O + Pentanamide <=> Valeric Acid + Ammonium | cytosol | - | BLS50_RS09285 [WP_011546428.1] or pxpB [WP_006477548.1] | -
Penicillin G Hydrolase | H2O + Penicillin G => Benzylpenicilloic acid + H+ | cytosol | - | BCEN_RS17125 or BCEN_RS28165 or BCEN_RS18740 | -
2-phenyl-1,3-propanediol monocarbamate:NAD+ oxidoreductase | 2-Phenyl-1,3-propanediol monocarbamate + NAD+ <=> 3-Carbamoyl-2-phenylpropionaldehyde + H+ + NADH | cytosol | - | WP_011547835.1 or WP_011546997.1 or BCEN_RS07605 or WP_011546140.1 or BLS50_RS01690 [WP_011694252.1] or WP_011545518.1 or BCEN_RS19535 or WP_011549019.1 or WP_011547691.1 or WP_011545036.1 or WP_011547460.1 or WP_011545730.1 or BCEN_RS12390 or BCEN_RS21635 or WP_011548376.1 or WP_011547847.1 or WP_011548054.1 or BLS50_RS26490 [WP_011546824.1] | -
ATP:streptomycin 6-phosphotransferase | ATP + Streptomycin <=> ADP + Streptomycin 6-phosphate | cytosol | - | BCEN_RS01340 or BLS50_RS04940 [WP_011544643.1] | -
Styrene-oxide isomerase | Styrene oxide <=> phenylacetaldehyde | cytosol | - | WP_011545408.1 | -
trans-3-Chloro-2-propene-1-ol:NAD+ oxidoreductase | NAD+ + trans-3-Chloro-2-propene-1-ol <=> H+ + NADH + trans-3-Chloroallyl aldehyde | cytosol | - | WP_011546140.1 or BLS50_RS01690 [WP_011694252.1] or WP_011546997.1 or BCEN_RS07605 or WP_011547835.1 or WP_011545036.1 or WP_011545518.1 or BCEN_RS19535 or WP_011547691.1 or WP_011549019.1 or WP_011545730.1 or WP_011547460.1 or BLS50_RS26490 [WP_011546824.1] or WP_011548054.1 or WP_011547847.1 or WP_011548376.1 or BCEN_RS12390 or BCEN_RS21635 | -
6-thioinosine 5-monophosphate:NAD+ oxidoreductase | 6-Thioinosine 5-monophosphate + H2O + NAD+ <=> 6-Thioxanthine 5-monophosphate + H+ + NADH | cytosol | - | WP_011547953.1 or WP_006478519.1 | -
ATP:viomycin O-phosphotransferase | ATP + Viomycin <=> ADP + H+ + O-Phosphoviomycin | cytosol | - | WP_041489172.1 or BLS50_RS13330 [WP_011694335.1] or BCEN_RS08250 | -